One subsystem of modelS_change_2_remove_GLUN_reaction_120917 (tjasakumelj/gem_sco), a genome-scale metabolic model of Streptomyces coelicolor A3(2): 4 reactions.
The model file names no subsystems; reactions are grouped by the subsystem or pathway that their identifiers have in BiGG, VMH, KEGG or MetaCyc, so a group may be only a fragment of its pathway.

- (S)-Chiral alcohol -> (S)-Hemiketal in the cytoplasm. R09307, no gene assigned.
- 6-Deoxydihydrokalafungin + O2 + Reduced FMN -> 2 H+ + H2O + Dihydrokalafungin + FMN in the cytoplasm. R09314, no gene assigned.
- H2O + Dihydrokalafungin + NADH -> acyl carrier protein (specific to actinorhodin PKS) + NAD+ + Dihydrokalafungin dihydroquinone form in the cytoplasm. R09312, no gene assigned.
- O2 + Reduced FMN + Dihydrokalafungin dihydroquinone form <-> H2O + FMN + Hydroxylated dihydrokalafungin in the cytoplasm. dihydrokalafungin-dihydroquinone,FMNH2:oxygen oxidoreductase (hydroxylating), no gene assigned.

Subsystem: Biosynthesis of type II polyketide products